Pathway: DNA replication - Burkholderia pseudomallei MSHR511
KEGG pathway bpsm03030
Organism: Burkholderia pseudomallei MSHR511 (Prokaryotes > Bacteria > Betaproteobacteria > Burkholderia)
The steps and any description are KEGG's general ones. This genome's genes are matched to them by orthology.
Class: Genetic Information Processing > Replication and repair

A complex network of interacting proteins and enzymes is required for DNA replication. Generally, DNA replication follows a multistep enzymatic pathway. At the DNA replication fork, a DNA helicase (DnaB or MCM complex) precedes the DNA synthetic machinery and unwinds the duplex parental DNA in cooperation with the SSB or RPA. On the leading strand, replication occurs continuously in a 5 to 3 direction, whereas on the lagging strand, DNA replication occurs discontinuously by synthesis and joining of short Okazaki fragments. In prokaryotes, the leading strand replication apparatus consists of a DNA polymerase (pol III core), a sliding clamp (beta), and a clamp loader (gamma delta complex). The DNA primase (DnaG) is needed to form RNA primers. Normally, during replication of the lagging-strand DNA template, an RNA primer is removed either by an RNase H or by the 5 to 3 exonuclease activity of DNA pol I, and the DNA ligase joins the Okazaki fragments. In eukaryotes, three DNA polymerases (alpha, delta, and epsilon) have been identified. DNA primase forms a permanent complex with DNA polymerase alpha. PCNA and RFC function as a clamp and a clamp loader. FEN 1 and RNase H1 remove the RNA from the Okazaki fragments and DNA ligase I joins the DNA.

## Genes
  BBQ_745: exonuclease, DNA polymerase III, epsilon subunit family domain protein [K02342; EC 2.7.7.7]
  dnaQ (BBQ_2101): DNA polymerase III, epsilon subunit [K02342; EC 2.7.7.7]
  dnaE (BBQ_2326): DNA polymerase III, alpha subunit [K02337; EC 2.7.7.7]
  dnaX (BBQ_1367): DNA polymerase III, subunit gamma and tau [K02343; EC 2.7.7.7]
  holB (BBQ_1304): DNA polymerase III, delta' subunit [K02341; EC 2.7.7.7]
  holA (BBQ_369): DNA polymerase III, delta subunit [K02340; EC 2.7.7.7]
  BBQ_2480: DNA polymerase III chi subunit, HolC family protein [K02339; EC 2.7.7.7]
  dnaN (BBQ_3318): DNA polymerase III, beta subunit [K02338; EC 2.7.7.7]
  dnaB (BBQ_1331): replicative DNA helicase [K02314; EC 5.6.2.3]
  dnaG (BBQ_4380): DNA primase [K02316; EC 2.7.7.101]
  ssb (BBQ_2857): single-stranded DNA-binding family protein [K03111]
  BBQ_2100: RNase H family protein [K03469; EC 3.1.26.4]
  BBQ_1191: ribonuclease HII family protein [K03470; EC 3.1.26.4]
  polA (BBQ_4366): DNA polymerase I [K02335; EC 2.7.7.7]
  ligA (BBQ_1171): DNA ligase, NAD-dependent [K01972; EC 6.5.1.2]
